A KEGG organism pathway
Organism: Desulfuromonas sp. AOP6 (Prokaryotes > Bacteria > Thermodesulfobacteriota > Desulfuromonas)
Derived from the reference map by orthology, which does not show that the pathway is active here.

[Reaction sequence 1]
1) Octanoyl-[acp] => [Lipoyl-carrier protein E2]-N6-octanoyl-L-lysine. Octanoyl-[acp] + Lipoyl-carrier protein E2 <=> [Lipoyl-carrier protein E2]-N6-octanoyl-L-lysine + Acyl-carrier protein (R12427, EC 2.3.1.181). Catalysed by lipoyl(octanoyl) transferase: lipB (AOP6_0413).
2) [Lipoyl-carrier protein E2]-N6-octanoyl-L-lysine => Enzyme N6-(dihydrolipoyl)lysine. [Lipoyl-carrier protein E2]-N6-octanoyl-L-lysine + [Fe-S] cluster scaffold protein carrying a [4Fe-4S]2+ cluster + 2 S-Adenosyl-L-methionine + 2 Reduced [2Fe-2S] ferredoxin + 8 H+ <=> Enzyme N6-(dihydrolipoyl)lysine + [Fe-S] cluster scaffold protein + 2 Hydrogen sulfide + 4 Fe2+ + 2 L-Methionine + 2 5'-Deoxyadenosine + 2 Oxidized [2Fe-2S] ferredoxin (R12423, EC 2.8.1.8). Catalysed by lipoyl synthase: lipA2 (AOP6_0412).
3) From the substrate of step 1: Octanoyl-[acp] => [Glycine cleavage system H]-N6-octanoyl-L-lysine. Octanoyl-[acp] + Glycine cleavage system H <=> [Glycine cleavage system H]-N6-octanoyl-L-lysine + Acyl-carrier protein (R12428, EC 2.3.1.181). Catalysed by lipoyl(octanoyl) transferase: lipB.
4) [Glycine cleavage system H]-N6-octanoyl-L-lysine => Dihydrolipoylprotein. [Glycine cleavage system H]-N6-octanoyl-L-lysine + [Fe-S] cluster scaffold protein carrying a [4Fe-4S]2+ cluster + 2 S-Adenosyl-L-methionine + 2 Reduced [2Fe-2S] ferredoxin + 8 H+ <=> Dihydrolipoylprotein + [Fe-S] cluster scaffold protein + 2 Hydrogen sulfide + 4 Fe2+ + 2 L-Methionine + 2 5'-Deoxyadenosine + 2 Oxidized [2Fe-2S] ferredoxin (R12424, EC 2.8.1.8). Catalysed by lipoyl synthase: lipA2.

[Reaction sequence 2]
1) Glycine + Lipoylprotein <=> [Protein]-S8-aminomethyldihydrolipoyllysine + CO2 (R03425, EC 1.4.4.2). Catalysed by glycine cleavage system P protein (glycine dehydrogenase) subunit 1: AOP6_0752; glycine cleavage system P protein (glycine dehydrogenase) subunit 2: AOP6_0753.
2) [Protein]-S8-aminomethyldihydrolipoyllysine + Tetrahydrofolate <=> Dihydrolipoylprotein + 5,10-Methylenetetrahydrofolate + Ammonia (R04125, EC 2.1.2.10). Catalysed by glycine cleavage system T protein (aminomethyltransferase): AOP6_0750.
3) Dihydrolipoylprotein <=> Lipoylprotein. Dihydrolipoylprotein + NAD+ <=> Lipoylprotein + NADH + H+ (R03815, EC 1.8.1.4). Catalysed by dihydrolipoyl dehydrogenase: lpdA-1 (AOP6_0405).
4) From the substrate of step 2: Glycine + Tetrahydrofolate => Ammonia + 5,10-Methylenetetrahydrofolate. Glycine + Tetrahydrofolate + NAD+ <=> 5,10-Methylenetetrahydrofolate + Ammonia + CO2 + NADH + H+ (R01221, EC 1.4.1.27). Catalysed by glycine cleavage system P protein (glycine dehydrogenase) subunit 1: AOP6_0752; glycine cleavage system P protein (glycine dehydrogenase) subunit 2: AOP6_0753; dihydrolipoyl dehydrogenase: lpdA-1; glycine cleavage system T protein (aminomethyltransferase): AOP6_0750; glycine cleavage system H protein: gcvH (AOP6_0751).

[Further reactions]
  Enzyme N6-(dihydrolipoyl)lysine <=> Enzyme N6-(lipoyl)lysine. Enzyme N6-(dihydrolipoyl)lysine + NAD+ <=> Enzyme N6-(lipoyl)lysine + NADH + H+ (R07618, EC 1.8.1.4). Catalysed by dihydrolipoyl dehydrogenase: lpdA-1.
  2-Oxoglutarate + Thiamin diphosphate => 3-Carboxy-1-hydroxypropyl-ThPP. 2-Oxoglutarate + Thiamin diphosphate <=> 3-Carboxy-1-hydroxypropyl-ThPP + CO2 (R00621, EC 1.2.4.2). Catalysed by 2-oxoglutarate dehydrogenase E1 component: sucA (AOP6_0407).
  3-Carboxy-1-hydroxypropyl-ThPP + Enzyme N6-(lipoyl)lysine <=> [Dihydrolipoyllysine-residue succinyltransferase] S-succinyldihydrolipoyllysine + Thiamin diphosphate (R03316, EC 1.2.4.2). Catalysed by 2-oxoglutarate dehydrogenase E1 component: sucA.
  [Dihydrolipoyllysine-residue succinyltransferase] S-glutaryldihydrolipoyllysine => Enzyme N6-(dihydrolipoyl)lysine + Glutaryl-CoA. Glutaryl-CoA + Enzyme N6-(dihydrolipoyl)lysine <=> CoA + [Dihydrolipoyllysine-residue succinyltransferase] S-glutaryldihydrolipoyllysine (R02571, EC 2.3.1.61). Catalysed by 2-oxoglutarate dehydrogenase E2 component (dihydrolipoamide succinyltransferase): sucB (AOP6_0406).
  [Dihydrolipoyllysine-residue succinyltransferase] S-succinyldihydrolipoyllysine => Succinyl-CoA + Enzyme N6-(dihydrolipoyl)lysine. Succinyl-CoA + Enzyme N6-(dihydrolipoyl)lysine <=> CoA + [Dihydrolipoyllysine-residue succinyltransferase] S-succinyldihydrolipoyllysine (R02570, EC 2.3.1.61). Catalysed by 2-oxoglutarate dehydrogenase E2 component (dihydrolipoamide succinyltransferase): sucB.

The pathway described above: Lipoic acid metabolism - Desulfuromonas sp. AOP6
KEGG pathway dep00785
Class: Metabolism > Metabolism of cofactors and vitamins

[Modules complete in this genome]
  Glycine cleavage system (M00621)
  Pyruvate oxidation, pyruvate => acetyl-CoA (M00307)
  Lipoic acid biosynthesis, plants and bacteria, octanoyl-ACP => dihydrolipoyl-E2/H (M00881)
